Thiamine metabolism in an organism or community that the file does not name
Subsystem of Model Exported from COBRA Toolbox (emilpaulitz/PCM), a genome-scale metabolic model of an organism or community that the file does not name. It holds 6 reactions and 2 genes.

reaction | equation | compartment | EC | gene rule | PMID
R00617: ATP:thiamin-phosphate phosphotransferase | Adenosine 5-triphosphate + Thiamin monophosphate -> Adenosine 5-diphosphate + ThPP, Thiamine pyrophosphate | chloroplast | - | - | -
R02133: thiamin hydrolase | H2O, water + Thiamine -> H+, proton + 4-Amino-5-hydroxymethyl-2-methylpyrimidine + 5-(2-Hydroxyethyl)-4-methylthiazole | chloroplast | - | - | -
R03472_REV: 5-amino-1-(5-phospho-D-ribosyl)imidazole formate-lyase (decarboxylating, 4-amino-2-methyl-5-phosphomethylpyrimidine-forming) (reversible) | Formate + L-Methionine + H+, proton + CO + 4-Amino-2-methyl-5-(phosphooxymethyl)pyrimidine + 5'-Deoxyadenosine -> 5-Aminoimidazole ribonucleotide + S-Adenosylmethionine | chloroplast | - | ATSus_1_2G28800 | -
R03472: 5-amino-1-(5-phospho-D-ribosyl)imidazole formate-lyase (decarboxylating, 4-amino-2-methyl-5-phosphomethylpyrimidine-forming) | 5-Aminoimidazole ribonucleotide + S-Adenosylmethionine -> Formate + L-Methionine + H+, proton + CO + 4-Amino-2-methyl-5-(phosphooxymethyl)pyrimidine + 5'-Deoxyadenosine | chloroplast | - | ATSus_1_2G28800 | -
R07460: L-cysteine:[enzyme]-cysteine sulfurtransferase | Cysteine + [Enzyme]-cysteine -> L-Alanine + [Enzyme]-S-sulfanylcysteine | chloroplast | 2.8.1.7 | ATSus_1_1G17310 | -
R07460_REV: L-cysteine:[enzyme]-cysteine sulfurtransferase (reversible) | L-Alanine + [Enzyme]-S-sulfanylcysteine -> Cysteine + [Enzyme]-cysteine | chloroplast | 2.8.1.7 | ATSus_1_1G17310 | -